Alanine and Aspartate Metabolism in Homo sapiens
Subsystem of Empty model structure (qLSLab/integrate), a genome-scale metabolic model of Homo sapiens. It holds 6 reactions and 8 genes.
The model file names no subsystems; reactions are grouped by the subsystem or pathway that their identifiers have in BiGG, VMH, KEGG or MetaCyc, so a group may be only a fragment of its pathway.

1. mGOT, EC 2.6.1.1
   glutamatem + OAAm => AKGm + aspartatem  (mitochondrium)
   Genes: GOT2

2. cGOT, EC 2.6.1.1
   AKGc + aspartatec <=> glutamatec + OAAc  (cytosol)
   Genes: GOT1

3. GPT, EC 2.6.1.2
   glutamatec + pyruvatec <=> AKGc + alaninec  (cytosol)
   Genes: GPT2 or GPT

4. FH3, EC 4.3.1.1
   aspartatec => fumaratec + NH3c  (cytosol)
   Genes: FH

5. ASNS, EC 6.3.5.4
   aspartatec + ATPc + glutaminec + H2Oc => AMPc + asparaginec + glutamatec + Hc + Ppic  (cytosol)
   Genes: ASNS

6. ASRGL1, EC 3.5.1.1, 3.5.1.38, 3.5.5.4
   asparaginec + H2Oc => aspartatec + NH3c  (cytosol)
   Genes: ASRGL1 or ASPG